One subsystem of AGORA2 Bacillus cereus AH676, a genome-scale metabolic model of Bacillus cereus AH676, version 2.01: 22 reactions and 50 genes.

- Aminoacetaldehyde + H2O + NAD+ <=> Glycine + 2 H+ + NADH in the cytosol. aldehyde dehydrogenase (aminoacetaldehyde, nad[c]) (EC 1.2.1.3), encoded by BCERE0027_RS16340 or WP_000920973.1 or WP_000028371.1 or BCERE0027_RS06210 or WP_000716483.1.
- (R)-Acetoin <=> (S)-Acetoin in the cytosol. (R)-Acetoin racemase, encoded by WP_000589974.1 or BCERE0027_RS17820.
- CO2 + NADH + Succinyl-CoA => 2-Oxoglutarate + CoA + NAD+ in the cytosol. 2-Oxogluterate synthase (EC 1.2.4.2, 1.8.1.4, 2.3.1.61), encoded by BCERE0027_RS06105 or BCERE0027_RS06100.
- D-Glyceraldehyde + H+ + NADH <=> Glycerol + NAD+ in the cytosol. alcohol dehydrogenase (glycerol) (EC 1.1.1.1), encoded by BCERE0027_RS20185 or BCERE0027_RS10520 or WP_000901734.1 or WP_000644511.1 or WP_001158674.1 or WP_000438848.1 or BCERE0027_RS12130 or WP_000645267.1.
- butanol + NAD+ <=> Butanal + H+ + NADH in the cytosol. alcohol dehydrogenase (butanol) (EC 1.1.1.-), encoded by unknown gene and (WP_001179093.1 or BCERE0027_RS17050).
- L-lactate => Acetaldehyde + Formate in the cytosol. S lactate acetaldehyde lyase formate forming, encoded by BCERE0027_RS08955.
- Acetaldehyde + CoA + NAD+ <=> Acetyl-CoA + H+ + NADH in the cytosol. acetaldehyde dehydrogenase (acetylating) (EC 1.2.1.10), encoded by BCERE0027_RS20185.
- Acetyl-CoA + Carboxybiotin-carboxyl-carrier protein => Holocarboxylase (biotin covalent bound to Lys residue of apoC) + Malonyl-CoA in the cytosol. Acetyl-CoA:carbon-dioxide ligase (ADP-forming) (EC 6.4.1.2), encoded by BCERE0027_RS21615 and BCERE0027_RS21620.
- Acetyl-CoA + phosphate <=> Acetyl phosphate + CoA in the cytosol. phosphotransacetylase (EC 2.3.1.8), encoded by WP_000067215.1 or BCERE0027_RS25315.
- Acetate + ATP <=> Acetyl phosphate + ADP in the cytosol. acetate kinase (EC 2.7.2.1), encoded by BCERE0027_RS21440 or WP_000034574.1.
- D-lactate + NAD+ <=> H+ + NADH + Pyruvate in the cytosol. D-Lactate Dehydrogenase (EC 1.1.1.28), no gene assigned.
- 2-Oxobutanoate + H+ + Pyruvate => (S)-2-Aceto-2-hydroxybutanoate + CO2 in the cytosol. 2-aceto-2-hydroxybutanoate synthase (EC 2.2.1.6), encoded by WP_000095877.1 or WP_002164572.1 or WP_000103533.1.
- CoA + Pyruvate => Acetyl-CoA + Formate in the cytosol. pyruvate formate lyase (EC 2.3.1.54), encoded by BCERE0027_RS02280 or BCERE0027_RS02285.
- H2O + Pyruvate + Ubiquinone-8 => Acetate + CO2 + Ubiquinol-8 in the cytosol. pyruvate oxidase (EC 1.2.2.2), encoded by BCERE0027_RS11070.
- Acetate + Diphosphate => Acetyl phosphate + phosphate in the cytosol. Pyrophosphate:acetate phosphotransferase, encoded by WP_000113951.1 or BCERE0027_RS01855.
- H+ + Pyruvate => Acetaldehyde + CO2 in the cytosol. pyruvate decarboxylase (EC 4.1.1.1), encoded by BCERE0027_RS11510 or BCERE0027_RS11510.
- H+ + O2 + phosphate + Pyruvate => Acetyl phosphate + CO2 + Hydrogen peroxide in the cytosol. pyruvate oxidase (EC 1.2.3.3), encoded by WP_000467244.1.
- Reduced glutathione + methylglyoxal => (R)-S-lactoylglutathionate(1-) in the cytosol. Lactoylglutathione Lyase (EC 4.4.1.5), encoded by BCERE0027_RS24450 or WP_001271013.1 or WP_002195179.1 or WP_000581478.1 or BCERE0027_RS04015 or BCERE0027_RS14440.
- 2 Ferricytochrome c + L-lactate => 2 Ferrocytochrome C + 2 H+ + Pyruvate in the cytosol. L-Lactate dehydrogenase, irreversible, encoded by BCERE0027_RS09085 or WP_000820649.1 or WP_000715321.1 or WP_000715339.1 or BCERE0027_RS22870 or BCERE0027_RS23820.
- L-lactate + Ubiquinone-8 => Pyruvate + Ubiquinol-8 in the cytosol. L-Lactate dehydrogenase (ubiquinone) (EC 1.1.2.3), encoded by BCERE0027_RS23820 or BCERE0027_RS22870 or WP_000715339.1 or WP_000820649.1 or BCERE0027_RS09085 or WP_000715321.1.
- L-lactate + Menaquinone 8 => Menaquinol 8 + Pyruvate in the cytosol. L-Lactate dehydrogenase (menaquinone) (EC 1.1.2.3), encoded by WP_000715339.1 or BCERE0027_RS22870 or BCERE0027_RS23820 or BCERE0027_RS09085 or WP_000820649.1 or WP_000715321.1.
- L-malate + NADP+ => CO2 + NADPH + Pyruvate in the cytosol. Malic Enzyme (NADP) (EC 1.1.1.40), encoded by BCERE0027_RS02815 or BCERE0027_RS21605.

Genes: BCERE0027_RS16340, WP_000920973.1, WP_000028371.1, BCERE0027_RS06210, WP_000716483.1, BCERE0027_RS20185, BCERE0027_RS21615, BCERE0027_RS21620, WP_000095877.1, WP_002164572.1, WP_000103533.1, BCERE0027_RS21440, WP_000034574.1, WP_000589974.1, BCERE0027_RS17820, BCERE0027_RS06105, BCERE0027_RS06100, BCERE0027_RS10520, WP_000901734.1, WP_000644511.1, WP_001158674.1, WP_000438848.1, BCERE0027_RS12130, WP_000645267.1, WP_001179093.1, BCERE0027_RS17050, BCERE0027_RS08955, BCERE0027_RS24450, WP_001271013.1, WP_002195179.1, WP_000581478.1, BCERE0027_RS04015, BCERE0027_RS14440, BCERE0027_RS09085, WP_000820649.1, WP_000715321.1, WP_000715339.1, BCERE0027_RS22870, BCERE0027_RS23820, BCERE0027_RS02815, BCERE0027_RS21605, BCERE0027_RS02280, BCERE0027_RS02285, BCERE0027_RS11070, WP_000113951.1, BCERE0027_RS01855, WP_000067215.1, BCERE0027_RS25315, BCERE0027_RS11510, WP_000467244.1

Subsystem: Pyruvate metabolism